Pathway: Monobactam biosynthesis - Klebsiella sp. M5al
KEGG pathway klm00261
Organism: Klebsiella sp. M5al (Prokaryotes > Bacteria > Enterobacteria > Klebsiella)
Projected from a reference pathway through KEGG orthologs, so not all of it need apply to this organism.
Only part of this genome's gene assignments is listed here.
Class: Metabolism > Biosynthesis of other secondary metabolites

[Reactions]
  L-Aspartate => 4-Phospho-L-aspartate. ATP + L-Aspartate <=> ADP + 4-Phospho-L-aspartate (R00480, EC 2.7.2.4). Catalysed by aspartate kinase: BWI76_01790; bifunctional aspartokinase / homoserine dehydrogenase 1: BWI76_04245; bifunctional aspartokinase / homoserine dehydrogenase 2: metL (BWI76_00790).
  Sulfate => Adenylyl sulfate. ATP + Sulfate <=> Diphosphate + Adenylyl sulfate (R00529, EC 2.7.7.4). Catalysed by sulfate adenylyltransferase subunit 1: BWI76_22695; sulfate adenylyltransferase subunit 2: BWI76_22700.
  Pyruvate + L-Aspartate 4-semialdehyde => (2S,4S)-4-Hydroxy-2,3,4,5-tetrahydrodipicolinate. L-Aspartate 4-semialdehyde + Pyruvate <=> (2S,4S)-4-Hydroxy-2,3,4,5-tetrahydrodipicolinate + H2O (R10147, EC 4.3.3.7). Catalysed by 4-hydroxy-tetrahydrodipicolinate synthase: BWI76_00585, BWI76_05685, BWI76_10255, BWI76_15245, BWI76_18305, BWI76_20905.
  (2S,4S)-4-Hydroxy-2,3,4,5-tetrahydrodipicolinate => 2,3,4,5-Tetrahydrodipicolinate. 2,3,4,5-Tetrahydrodipicolinate + NAD+ + H2O <=> (2S,4S)-4-Hydroxy-2,3,4,5-tetrahydrodipicolinate + NADH + H+ (R04198, EC 1.17.1.8). Catalysed by 4-hydroxy-tetrahydrodipicolinate reductase: BWI76_04460.
  (2S,4S)-4-Hydroxy-2,3,4,5-tetrahydrodipicolinate => 2,3,4,5-Tetrahydrodipicolinate. 2,3,4,5-Tetrahydrodipicolinate + NADP+ + H2O <=> (2S,4S)-4-Hydroxy-2,3,4,5-tetrahydrodipicolinate + NADPH + H+ (R04199, EC 1.17.1.8). Catalysed by 4-hydroxy-tetrahydrodipicolinate reductase: BWI76_04460.

[Other genes on the map]
  BWI76_12880: aspartate-semialdehyde dehydrogenase [K00133; EC 1.2.1.11]
  BWI76_26220: aspartate-semialdehyde dehydrogenase [K00133; EC 1.2.1.11]
